Glycerophospholipid metabolism in Listeria monocytogenes SLCC2372
Subsystem of Path2Models BMID000000142581, a genome-scale metabolic model of Listeria monocytogenes SLCC2372. It holds 19 reactions and 17 genes.
The model assigns no subsystems; reactions are grouped by the KEGG pathway of their KEGG reaction, so a group may be only a fragment of its pathway. Arrows are two-way because the pipeline did not curate directions.

reaction | equation | compartment | EC | gene rule | PMID
MNXR2803_i: sn-Glycero-3-phosphoethanolamine glycerophosphohydrolase | H2O + sn-glycero-3-phosphoethanolamine zwitterion <=> H(+) + ethanolamine + sn-glycerol 3-phosphate(2-) | intracellular | 3.1.4.2, 3.1.4.46 | LMOSLCC2372_0625 or LMOSLCC2372_1353 | -
MNXR1921_i: ethanolamine ammonia-lyase (acetaldehyde-forming) | NH4(+) + acetaldehyde <=> ethanolamine | intracellular | 4.3.1.7 | LMOSLCC2372_1171 or LMOSLCC2372_1172 or LMOSLCC2372_1173 | -
MNXR6027_i: acyl-CoA:sn-glycerol-3-phosphate 1-O-acyltransferase | CoA + 1-acyl-sn-glycerol 3-phosphate <=> acyl-CoA + sn-glycerol 3-phosphate(2-) | intracellular | 2.3.1.15 | LMOSLCC2372_1345 or LMOSLCC2372_1875 | -
MNXR7806_i: acyl-CoA:1-acyl-sn-glycerol-3-phosphate 2-O-acyltransferase | a 1,2-diacylglycerol-3-phosphate + CoA <=> 1-acyl-sn-glycerol 3-phosphate + acyl-CoA | intracellular | 2.3.1.51 | LMOSLCC2372_1713 | -
MNXR59313_i: Phosphatidylglycerol cholinephosphohydrolase | H2O + sn-glycerol 3-phosphate(2-) <=> H(+) + 1,2-diacyl-sn-glycerol + sn-glycerol 3-phosphate(2-) | intracellular | 3.1.4.3 | LMOSLCC2372_0206 | -
MNXR1417_i: ATP:1,2-diacylglycerol 3-phosphotransferase | H(+) + a 1,2-diacylglycerol-3-phosphate + ADP <=> ATP + 1,2-diacyl-sn-glycerol | intracellular | 2.7.1.107 | LMOSLCC2372_1526 | -
MNXR26277_i: Phosphatidylcholine cholinephosphohydrolase | H(+) + choline phosphate + 1,2-diacyl-sn-glycerol <=> a 1,2-diacyl-sn-glycero-3-phosphocholine + H2O | intracellular | 3.1.4.3 | LMOSLCC2372_0206 | -
MNXR56065_i: Phosphatidylethanolamine ethanolaminephosphohydrolase | H2O + sn-glycero-3-phosphoethanolamine zwitterion <=> phosphoethanolamine + 1,2-diacyl-sn-glycerol | intracellular | 3.1.4.3 | LMOSLCC2372_0206 | -
MNXR4097_i: 1,2-diacyl-sn-glycerol 3-phosphate phosphohydrolase | 1,2-diacyl-sn-glycerol + phosphate <=> a 1,2-diacylglycerol-3-phosphate + H2O | intracellular | 3.1.3.4, 3.1.3.81 | LMOSLCC2372_1526 | -
MNXR5890_i: CTP:phosphatidate cytidyltransferase | H(+) + diphosphate(3-) + a CDP-diacylglycerol <=> H(+) + a 1,2-diacylglycerol-3-phosphate + CTP(3-) | intracellular | 2.7.7.41 | LMOSLCC2372_1377 | -
MNXR61271_i: CTP:1,2-diacyl-sn-glycerol 3-phosphotransferase | H(+) + a 1,2-diacylglycerol-3-phosphate + CDP <=> 1,2-diacyl-sn-glycerol + CTP(3-) | intracellular | 2.7.1.174 | LMOSLCC2372_1526 | -
MNXR2434_i: CTP:sn-glycerol-3-phosphate cytidylyltransferase | H(+) + diphosphate(3-) + CDP-glycerol(2-) <=> H(+) + CTP(3-) + sn-glycerol 3-phosphate(2-) | intracellular | 2.7.7.39 | LMOSLCC2372_1103 | -
MNXR2438_i: sn-Glycerol-3-phosphate:NAD+ 2-oxidoreductase | H(+) + NADH(2-) + glycerone phosphate <=> sn-glycerol 3-phosphate(2-) + NAD(+) | intracellular | 1.1.1.261, 1.1.1.8, 1.1.1.94 | LMOSLCC2372_2003 | -
MNXR2439_i: sn-Glycerol-3-phosphate:NADP+ 2-oxidoreductase | H(+) + NADPH + glycerone phosphate <=> NADP(+) + sn-glycerol 3-phosphate(2-) | intracellular | 1.1.1.261, 1.1.1.94 | LMOSLCC2372_2003 | -
MNXR55514_i: sn-Glycerol-3-phosphate:(acceptor) 2-oxidoreductase | H(+) + sn-glycerol 3-phosphate(2-) + FAD <=> H(+) + FADH2 + glycerone phosphate | intracellular | 1.1.5.3, 1.1.99.5 | LMOSLCC2372_1354 | -
MNXR2802_i: sn-Glycero-3-phosphocholine glycerophosphohydrolase | H2O + L-alpha-glycerophosphocholine <=> H(+) + sn-glycerol 3-phosphate(2-) + choline | intracellular | 3.1.4.2, 3.1.4.46 | LMOSLCC2372_0625 or LMOSLCC2372_1353 | -
MNXR1099_i: CDP-diacylglycerol:sn-glycerol-3-phosphate 3-phosphatidyltransferase | H(+) + CMP + 3-(3-sn-phosphatidyl)-sn-glycerol 1-phosphate <=> a CDP-diacylglycerol + sn-glycerol 3-phosphate(2-) | intracellular | 2.7.8.5 | LMOSLCC2372_1457 | -
MNXR59314_i: CDP-diacylglycerol:phosphatidylglycerol 3-phosphatidyltransferase | H(+) + CMP + a cardiolipin <=> a CDP-diacylglycerol + sn-glycerol 3-phosphate(2-) | intracellular | 2.7.8.-, 2.7.8.5 | LMOSLCC2372_0008 or LMOSLCC2372_2565 | -
MNXR56282_i: R07390 | alditol + a cardiolipin <=> 2 sn-glycerol 3-phosphate(2-) | intracellular | 2.7.8.- | LMOSLCC2372_0008 or LMOSLCC2372_2565 | -

Genes: LMOSLCC2372_1713, LMOSLCC2372_1345, LMOSLCC2372_1875, LMOSLCC2372_1526, LMOSLCC2372_0206, LMOSLCC2372_0625, LMOSLCC2372_1353, LMOSLCC2372_2003, LMOSLCC2372_1354, LMOSLCC2372_1171, LMOSLCC2372_1172, LMOSLCC2372_1173, LMOSLCC2372_1377, LMOSLCC2372_1103, LMOSLCC2372_1457, LMOSLCC2372_0008, LMOSLCC2372_2565